One subsystem of agita_genomic (mishakula-group/Dechloromonas_agitata_GSM), a genome-scale metabolic model of an organism or community that the file does not name: 33 reactions and 2 genes.

1. Butanoate:CoA ligase (AMP-forming), EC 6.2.1.3
   ATP-c0 + CoA-c0 + Butyrate => PPi-c0 + H+-c0 + AMP-c0 + Butyryl-CoA-c0  (cytosol)
   Genes: NZ_KI912532_1_2278586_2280244 or NZ_KI912532_1_615450_613840

2. fatty-acid--CoA ligase (Iso-C16:1), EC 6.2.1.3
   ATP-c0 + CoA-c0 + Fatty acid (Iso-C16-c0 <=> PPi-c0 + H+-c0 + AMP-c0 + Iso-C16:1 CoA  (cytosol)
   Genes: NZ_KI912532_1_2278586_2280244 or NZ_KI912532_1_615450_613840

3. fatty-acid--CoA ligase (anteiso-C17:1), EC 6.2.1.3
   ATP-c0 + CoA-c0 + Fatty acid (Anteiso-C17-c0 <=> PPi-c0 + H+-c0 + AMP-c0 + Anteiso-C17:1 CoA  (cytosol)
   Genes: NZ_KI912532_1_2278586_2280244 or NZ_KI912532_1_615450_613840

4. fatty-acid--CoA ligase (Iso-C17:1), EC 6.2.1.3
   ATP-c0 + CoA-c0 + Fatty acid (Iso-C17-c0 <=> PPi-c0 + H+-c0 + AMP-c0 + Iso-C17:1 CoA  (cytosol)
   Genes: NZ_KI912532_1_2278586_2280244 or NZ_KI912532_1_615450_613840

5. Palmitate:CoA ligase (AMP-forming), EC 6.2.1.3
   ATP-c0 + CoA-c0 + Palmitate-c0 => PPi-c0 + H+-c0 + AMP-c0 + Palmitoyl-CoA-c0  (cytosol)
   Genes: NZ_KI912532_1_2278586_2280244 or NZ_KI912532_1_615450_613840

6. FACOAL140(ISO), EC 6.2.1.3
   ATP-c0 + CoA-c0 + fa1 => PPi-c0 + AMP-c0 + fa1coa  (cytosol)
   Genes: NZ_KI912532_1_2278586_2280244 or NZ_KI912532_1_615450_613840

7. FACOAL150(anteiso), EC 6.2.1.3
   ATP-c0 + CoA-c0 + fa4 => PPi-c0 + AMP-c0 + fa4coa  (cytosol)
   Genes: NZ_KI912532_1_2278586_2280244 or NZ_KI912532_1_615450_613840

8. FACOAL150(ISO), EC 6.2.1.3
   ATP-c0 + CoA-c0 + fa3 => PPi-c0 + AMP-c0 + fa3coa  (cytosol)
   Genes: NZ_KI912532_1_2278586_2280244 or NZ_KI912532_1_615450_613840

9. FACOAL160(ISO), EC 6.2.1.3
   ATP-c0 + CoA-c0 + fa6 => PPi-c0 + AMP-c0 + fa6coa  (cytosol)
   Genes: NZ_KI912532_1_2278586_2280244 or NZ_KI912532_1_615450_613840

10. FACOAL170(anteiso), EC 6.2.1.3
   ATP-c0 + CoA-c0 + fa12 => PPi-c0 + AMP-c0 + fa12coa  (cytosol)
   Genes: NZ_KI912532_1_2278586_2280244 or NZ_KI912532_1_615450_613840

11. FACOAL170(ISO), EC 6.2.1.3
   ATP-c0 + CoA-c0 + fa11 => PPi-c0 + AMP-c0 + fa11coa  (cytosol)
   Genes: NZ_KI912532_1_2278586_2280244 or NZ_KI912532_1_615450_613840

12. acyl-coenzyme A ligase, EC 6.2.1.3
   ATP-c0 + CoA-c0 + Myristic acid => PPi-c0 + H+-c0 + AMP-c0 + Myristoyl-CoA-c0  (cytosol)
   Genes: NZ_KI912532_1_2278586_2280244 or NZ_KI912532_1_615450_613840

13. fatty-acid-CoA ligase (decanoate transport via vectoral Co-A coupling), EC 6.2.1.3
   ATP-c0 [cytosol] + CoA-c0 [cytosol] + H+-e0 [extracellular] + Decanoate [extracellular] => PPi-c0 [cytosol] + 2 H+-c0 [cytosol] + AMP-c0 [cytosol] + Decanoyl-CoA-c0 [cytosol]
   Genes: NZ_KI912532_1_2278586_2280244 or NZ_KI912532_1_615450_613840

14. fatty-acid-CoA ligase (dodecanoate transport via vectoral Co-A coupling), EC 6.2.1.3
   ATP-c0 [cytosol] + CoA-c0 [cytosol] + H+-e0 [extracellular] + ddca [extracellular] => PPi-c0 [cytosol] + 2 H+-c0 [cytosol] + AMP-c0 [cytosol] + Lauroyl-CoA-c0 [cytosol]
   Genes: NZ_KI912532_1_2278586_2280244 or NZ_KI912532_1_615450_613840

15. fatty-acid-CoA ligase (tetradecanoate transport via vectoral Co-A coupling), EC 6.2.1.3
   ATP-c0 [cytosol] + CoA-c0 [cytosol] + H+-e0 [extracellular] + Myristic acid [extracellular] => PPi-c0 [cytosol] + 2 H+-c0 [cytosol] + AMP-c0 [cytosol] + Myristoyl-CoA-c0 [cytosol]
   Genes: NZ_KI912532_1_2278586_2280244 or NZ_KI912532_1_615450_613840

16. fatty-acid-CoA ligase (tetradecenoate transport via vectoral Co-A coupling), EC 6.2.1.3
   ATP-c0 [cytosol] + CoA-c0 [cytosol] + H+-e0 [extracellular] + tetradecenoate [extracellular] => PPi-c0 [cytosol] + H+-c0 [cytosol] + AMP-c0 [cytosol] + Tetradecenoyl-CoA [cytosol]
   Genes: NZ_KI912532_1_2278586_2280244 or NZ_KI912532_1_615450_613840

17. fatty-acid-CoA ligase (hexadecanoate transport via vectoral Co-A coupling), EC 6.2.1.3
   ATP-c0 [cytosol] + CoA-c0 [cytosol] + H+-e0 [extracellular] + Palmitate-e0 [extracellular] => PPi-c0 [cytosol] + 2 H+-c0 [cytosol] + AMP-c0 [cytosol] + Palmitoyl-CoA-c0 [cytosol]
   Genes: NZ_KI912532_1_2278586_2280244 or NZ_KI912532_1_615450_613840

18. fatty-acid-CoA ligase (hexadecenoate transport via vectoral Co-A coupling), EC 6.2.1.3
   ATP-c0 [cytosol] + CoA-c0 [cytosol] + H+-e0 [extracellular] + hexadecenoate [extracellular] => PPi-c0 [cytosol] + H+-c0 [cytosol] + AMP-c0 [cytosol] + Hexadecenoyl-CoA [cytosol]
   Genes: NZ_KI912532_1_2278586_2280244 or NZ_KI912532_1_615450_613840

19. fatty-acid-CoA ligase (octadecanoate transport via vectoral Co-A coupling), EC 6.2.1.3
   ATP-c0 [cytosol] + CoA-c0 [cytosol] + H+-e0 [extracellular] + ocdca-e0 [extracellular] => PPi-c0 [cytosol] + 2 H+-c0 [cytosol] + AMP-c0 [cytosol] + strcoa-c0 [cytosol]
   Genes: NZ_KI912532_1_2278586_2280244 or NZ_KI912532_1_615450_613840

20. fatty-acid-CoA ligase (octadecenoate transport via vectoral Co-A coupling), EC 6.2.1.3
   ATP-c0 [cytosol] + CoA-c0 [cytosol] + H+-e0 [extracellular] + octadecenoate [extracellular] => PPi-c0 [cytosol] + H+-c0 [cytosol] + AMP-c0 [cytosol] + Octadecenoyl-CoA [cytosol]
   Genes: NZ_KI912532_1_2278586_2280244 or NZ_KI912532_1_615450_613840

21. fatty-acid-CoA ligase (hexanoate transport via vectoral Co-A coupling), EC 6.2.1.3
   ATP-c0 [cytosol] + CoA-c0 [cytosol] + H+-e0 [extracellular] + Hexanoate-e0 [extracellular] => PPi-c0 [cytosol] + 2 H+-c0 [cytosol] + AMP-c0 [cytosol] + Hexanoyl-CoA [cytosol]
   Genes: NZ_KI912532_1_2278586_2280244 or NZ_KI912532_1_615450_613840

22. fatty-acid-CoA ligase (octanoate transport via vectoral Co-A coupling), EC 6.2.1.3
   ATP-c0 [cytosol] + CoA-c0 [cytosol] + H+-e0 [extracellular] + octanoate-e0 [extracellular] => PPi-c0 [cytosol] + 2 H+-c0 [cytosol] + AMP-c0 [cytosol] + Octanoyl-CoA-c0 [cytosol]
   Genes: NZ_KI912532_1_2278586_2280244 or NZ_KI912532_1_615450_613840

23. octanoyl-CoA ligase, EC 6.2.1.3
   ATP-c0 + CoA-c0 + octanoate-c0 => PPi-c0 + H+-c0 + AMP-c0 + Octanoyl-CoA-c0  (cytosol)
   Genes: NZ_KI912532_1_2278586_2280244 or NZ_KI912532_1_615450_613840

24. fatty-acid--CoA ligase (octadecynoate), EC 6.2.1.3
   ATP-c0 + CoA-c0 + octadecynoate => PPi-c0 + AMP-c0 + Octadecynoyl-CoA  (cytosol)
   Genes: NZ_KI912532_1_2278586_2280244 or NZ_KI912532_1_615450_613840

25. acyl-coenzyme A ligase, EC 6.2.1.3
   ATP-c0 + CoA-c0 + ocdca-c0 => PPi-c0 + H+-c0 + AMP-c0 + strcoa-c0  (cytosol)
   Genes: NZ_KI912532_1_2278586_2280244 or NZ_KI912532_1_615450_613840

26. acyl-coenzyme A ligase, EC 6.2.1.3
   ATP-c0 + CoA-c0 + ddca => PPi-c0 + H+-c0 + AMP-c0 + Lauroyl-CoA-c0  (cytosol)
   Genes: NZ_KI912532_1_2278586_2280244 or NZ_KI912532_1_615450_613840

27. fatty-acid--CoA ligase (decanoate), peroxisomal, EC 6.2.1.3
   ATP-c0 + CoA-c0 + Decanoate => PPi-c0 + H+-c0 + AMP-c0 + Decanoyl-CoA-c0  (cytosol)
   Genes: NZ_KI912532_1_2278586_2280244 or NZ_KI912532_1_615450_613840

28. fatty-acid--CoA ligase (Iso-C14:0), EC 6.2.1.3
   ATP-c0 + CoA-c0 + fa1 => PPi-c0 + AMP-c0 + Iso-C14:0 CoA  (cytosol)
   Genes: NZ_KI912532_1_2278586_2280244 or NZ_KI912532_1_615450_613840

29. fatty-acid--CoA ligase (anteiso-C15:0), EC 6.2.1.3
   ATP-c0 + CoA-c0 + fa4 => PPi-c0 + AMP-c0 + Anteiso-C15:0 CoA  (cytosol)
   Genes: NZ_KI912532_1_2278586_2280244 or NZ_KI912532_1_615450_613840

30. fatty-acid--CoA ligase (Iso-C15:0), EC 6.2.1.3
   ATP-c0 + CoA-c0 + fa3 => PPi-c0 + AMP-c0 + Iso-C15:0 CoA  (cytosol)
   Genes: NZ_KI912532_1_2278586_2280244 or NZ_KI912532_1_615450_613840

31. fatty-acid--CoA ligase (Iso-C16:0), EC 6.2.1.3
   ATP-c0 + CoA-c0 + fa6 => PPi-c0 + AMP-c0 + Iso-C16:0 CoA  (cytosol)
   Genes: NZ_KI912532_1_2278586_2280244 or NZ_KI912532_1_615450_613840

32. fatty-acid--CoA ligase (Iso-C17:0), EC 6.2.1.3
   ATP-c0 + CoA-c0 + fa11 => PPi-c0 + AMP-c0 + Iso-C17:0 CoA  (cytosol)
   Genes: NZ_KI912532_1_2278586_2280244 or NZ_KI912532_1_615450_613840

33. acyl coa transferase (c18:1(c9)), EC 6.2.1.3
   ATP-c0 + CoA-c0 + Oleate-c0 => PPi-c0 + H+-c0 + AMP-c0 + cis-octadec-9-enoyl-coa  (cytosol)
   Genes: NZ_KI912532_1_2278586_2280244 or NZ_KI912532_1_615450_613840

Subsystem: capsaicin biosynthesis